One subsystem of Lactobacillus acetotolerans strain UBA4840 (Tjmoutinho/Lactobacillus), a genome-scale metabolic model of Lactobacillus acetotolerans: 3 reactions and 1 gene.
The model file names no subsystems; reactions are grouped by the subsystem or pathway that their identifiers have in BiGG, VMH, KEGG or MetaCyc, so a group may be only a fragment of its pathway.

reaction | equation | compartment | EC | gene rule | PMID
4-hydroxy-5-phenyltetrahydro-1,3-oxazin-2-one:NAD+ oxidoreductase | NAD + 4-Hydroxy-5-phenyltetrahydro-1,3-oxazin-2-one <-> NADH + H+ + 5-Phenyl-1,3-oxazinane-2,4-dione | cytosol | 1.1.1.1 | 1600_._18_._peg_._851 | -
alcophosphamide:NAD+ oxidoreductase | NADH + H+ + Aldophosphamide <-> NAD + Alcophosphamide | cytosol | 1.1.1.1 | 1600_._18_._peg_._851 | -
2-phenyl-1,3-propanediol monocarbamate:NAD+ oxidoreductase | NAD + 2-Phenyl-1,3-propanediol monocarbamate <-> NADH + H+ + 3-Carbamoyl-2-phenylpropionaldehyde | cytosol | 1.1.1.1 | 1600_._18_._peg_._851 | -

Subsystem: Drug metabolism - cytochrome P450